AGORA2 Acinetobacter pittii D499: Drug metabolism
Organism: Acinetobacter pittii D499
7 reactions and 2 genes.

- O2 [periplasm] + R788 (Fostamatinib) [periplasm] => CO2 [periplasm] + H+ [cytosol] + phosphate [cytosol] + R406 [periplasm]. Glycerone Phosphate Phosphohydrolase (Fostamatinib), periplasmatic, no gene assigned.
- Chloramphenicol + H+ + NADPH <=> H2O + NADP+ + Nitrosochloramphenicol in the cytosol. Chloramphenicol Microbiota nitroreduction, encoded by 1086014.3.1479.peg or 1086014.3.728.peg.
- 4 H+ [cytosol] + 0.5 O2 [cytosol] + Ubiquinol-8 [cytosol] => H2O [cytosol] + 4 H+ [periplasm] + Ubiquinone-8 [cytosol]. Cytochrome Cbb3 oxidase (Ubiquinol), periplasmatic, no gene assigned.
- Clonazepam + 3 H+ + 3 NADPH <=> 7-Aminoclonazepam + 2 H2O + 3 NADP+ in the cytosol. Clonazepam Microbiota nitroreduction, encoded by 1086014.3.1479.peg or 1086014.3.728.peg.
- ATP [cytosol] + H2O [cytosol] + potassium [periplasm] => ADP [cytosol] + H+ [periplasm] + potassium [cytosol] + phosphate [cytosol]. H+/K+ Gastric/Non-Gastric P-ATPase And ABC ATPase, periplasmatic (EC 3.6.3.10, 3.6.3.12), no gene assigned.
- 3 H+ + 3 NADPH + Nitrazepam, Benzalin, Neozepam <=> 7-Amino Nitrozepam + 2 H2O + 3 NADP+ in the cytosol. Nitrazepam Microbiota nitroreduction, encoded by 1086014.3.1479.peg or 1086014.3.728.peg.
- 2 H+ [periplasm] + NADH [cytosol] + NADP+ [cytosol] => 2 H+ [cytosol] + NAD+ [cytosol] + NADPH [cytosol]. NAD(P) transhydrogenase, periplasmatic (EC 1.6.1.1), no gene assigned.

Genes: 1086014.3.1479.peg, 1086014.3.728.peg